workspaceWorkingMsiModel25Aug (franciscozorrilla/Chalmers-iGEM2018): Vitamin E metabolism
Organism: an organism or community that the file does not name
29 reactions.

reaction | equation | compartment | EC | gene rule | PMID
HMR_6426 | alpha-tocotrienol + H+ + NADPH + O2 -> 13-hydroxy-alpha-tocotrienol + H2O + NADP+ | system | 1.14.13.30 | - | -
HMR_6428 | 13-hydroxy-alpha-tocotrienol + NADPH + O2 -> 13-carboxy-alpha-tocotrienol + H+ + H2O + NADP+ | system | 1.14.13.30 | - | -
HMR_6432 | 13-carboxy-alpha-tocotrienol + ATP + CoA + 3 H+ + H2O + NAD+ + O2 -> 11-carboxy-alpha-tocotrienol + AMP + H2O2 + NADH + PPi + propanoyl-CoA | system | 1.1.1.35, 1.3.3.6, 2.3.1.154, 2.3.1.16, 3.1.2.2, 4.2.1.17, 5.1.99.4, 6.2.1.- | - | -
HMR_6433 | 11-carboxy-alpha-tocotrienol + ATP + CoA + H+ + H2O + NAD+ + O2 -> 9-carboxy-alpha-tocotrienol + acetyl-CoA + AMP + H2O2 + NADH + PPi | system | 1.1.1.35, 1.3.1.34, 1.3.3.6, 2.3.1.16, 3.1.2.2, 3.1.2.27, 4.2.1.17, 5.1.99.4, 5.3.3.8, 6.2.1.- | - | -
HMR_6434 | 9-carboxy-alpha-tocotrienol + ATP + CoA + 3 H+ + H2O + NAD+ + O2 -> 7-carboxy-alpha-tocotrienol + AMP + H2O2 + NADH + PPi + propanoyl-CoA | system | - | - | -
HMR_6435 | 7-carboxy-alpha-tocotrienol + ATP + CoA + 3 H+ + H2O + NAD+ + O2 -> 5-carboxy-alpha-chromanol + acetyl-CoA + AMP + H2O2 + NADH + PPi | system | 1.1.1.35, 1.3.1.34, 1.3.3.6, 2.3.1.16, 3.1.2.2, 3.1.2.27, 4.2.1.17, 5.1.99.4, 5.3.3.8, 6.2.1.- | - | -
HMR_6436 | 5-carboxy-alpha-chromanol + ATP + CoA + H+ + H2O + NAD+ + O2 -> 3-carboxy-alpha-chromanol + AMP + H2O2 + NADH + PPi + propanoyl-CoA | system | 1.1.1.35, 1.3.3.6, 2.3.1.154, 2.3.1.16, 3.1.2.2, 4.2.1.17, 5.1.99.4, 6.2.1.- | - | -
HMR_6495 | 3-carboxy-alpha-chromanol + UDP-glucuronate -> alpha-CEHC-glucuronide + UDP | system | 2.4.1.17 | - | -
HMR_6496 | alpha-CEHC-glucuronide + H2O -> 3-carboxy-alpha-chromanol + glucuronate | system | 3.2.1.31 | - | -
HMR_6441 | gamma-tocotrienol + H+ + NADPH + O2 -> 13-hydroxy-gamma-tocotrienol + H2O + NADP+ | system | 1.14.13.30 | - | -
HMR_6443 | 13-hydroxy-gamma-tocotrienol + NADPH + O2 -> 13-carboxy-gamma-tocotrienol + H+ + H2O + NADP+ | system | 1.14.13.30 | - | -
HMR_6447 | 13-carboxy-gamma-tocotrienol + ATP + CoA + 3 H+ + H2O + NAD+ + O2 -> 11-carboxy-gamma-tocotrienol + AMP + H2O2 + NADH + PPi + propanoyl-CoA | system | - | - | -
HMR_6448 | 11-carboxy-gamma-tocotrienol + ATP + CoA + H+ + H2O + NAD+ + O2 -> 9-carboxy-gamma-tocotrienol + acetyl-CoA + AMP + H2O2 + NADH + PPi | system | 1.1.1.35, 1.3.1.34, 1.3.3.6, 2.3.1.16, 3.1.2.2, 3.1.2.27, 4.2.1.17, 5.1.99.4, 5.3.3.8, 6.2.1.- | - | -
HMR_6450 | 9-carboxy-gamma-tocotrienol + ATP + CoA + 3 H+ + H2O + NAD+ + O2 -> 7-carboxy-gamma-tocotrienol + AMP + H2O2 + NADH + PPi + propanoyl-CoA | system | 1.1.1.35, 1.3.3.6, 2.3.1.154, 2.3.1.16, 3.1.2.2, 4.2.1.17, 5.1.99.4, 6.2.1.- | - | -
HMR_6451 | 7-carboxy-gamma-tocotrienol + ATP + CoA + 3 H+ + H2O + NAD+ + O2 -> 5-carboxy-gamma-chromanol + acetyl-CoA + AMP + H2O2 + NADH + PPi | system | 1.1.1.35, 1.3.1.34, 1.3.3.6, 2.3.1.16, 3.1.2.2, 3.1.2.27, 4.2.1.17, 5.1.99.4, 5.3.3.8, 6.2.1.- | - | -
HMR_6453 | 5-carboxy-gamma-chromanol + ATP + CoA + H+ + H2O + NAD+ + O2 -> AMP + gamma-carboxyethyl-hydroxychroman + H2O2 + NADH + PPi + propanoyl-CoA | system | 1.1.1.35, 1.3.3.6, 2.3.1.154, 2.3.1.16, 3.1.2.2, 4.2.1.17, 5.1.99.4, 6.2.1.- | - | -
HMR_6490 | gamma-carboxyethyl-hydroxychroman + UDP-glucuronate -> gamma-CEHC-glucuronide + UDP | system | 2.4.1.17 | - | -
HMR_6492 | gamma-CEHC-glucuronide + H2O -> gamma-carboxyethyl-hydroxychroman + glucuronate | system | 3.2.1.31 | - | -
HMR_6464 | gamma-tocopherol + H+ + NADPH + O2 -> 13-hydroxy-gamma-tocopherol + H2O + NADP+ | system | 1.14.13.30 | - | -
HMR_6466 | 13-hydroxy-gamma-tocopherol + NADPH + O2 -> 13-carboxy-gamma-tocopherol + H+ + H2O + NADP+ | system | 1.14.13.30 | - | -
HMR_6470 | 13-carboxy-gamma-tocopherol + ATP + CoA + H+ + H2O + NAD+ + O2 -> 11-carboxy-gamma-chromanol + AMP + H2O2 + NADH + PPi + propanoyl-CoA | system | - | - | -
HMR_6471 | 11-carboxy-gamma-chromanol + ATP + CoA + H+ + H2O + NAD+ + O2 -> 9-carboxy-gamma-chromanol + acetyl-CoA + AMP + H2O2 + NADH + PPi | system | 1.1.1.35, 1.3.3.6, 2.3.1.154, 2.3.1.16, 3.1.2.2, 4.2.1.17, 5.1.99.4, 6.2.1.- | - | -
HMR_6472 | 9-carboxy-gamma-chromanol + ATP + CoA + H+ + H2O + NAD+ + O2 -> 7-carboxy-gamma-chromanol + AMP + H2O2 + NADH + PPi + propanoyl-CoA | system | 1.1.1.35, 1.3.3.6, 2.3.1.154, 2.3.1.16, 3.1.2.2, 4.2.1.17, 5.1.99.4, 6.2.1.- | - | -
HMR_6473 | 7-carboxy-gamma-chromanol + ATP + CoA + H+ + H2O + NAD+ + O2 -> 5-carboxy-gamma-chromanol + acetyl-CoA + AMP + H2O2 + NADH + PPi | system | 1.1.1.35, 1.3.3.6, 2.3.1.154, 2.3.1.16, 3.1.2.2, 4.2.1.17, 5.1.99.4, 6.2.1.- | - | -
HMR_6476 | alpha-tocopherol + H+ + NADPH + O2 -> 13-hydroxy-alpha-tocopherol + H2O + NADP+ | system | 1.14.13.30 | - | -
HMR_6478 | 13-hydroxy-alpha-tocopherol + NADPH + O2 -> 13-carboxy-alpha-tocopherol + H+ + H2O + NADP+ | system | 1.14.13.30 | - | -
HMR_6482 | 13-carboxy-alpha-tocopherol + ATP + CoA + H+ + H2O + NAD+ + O2 -> 11-carboxy-alpha-chromanol + AMP + H2O2 + NADH + PPi + propanoyl-CoA | system | - | - | -
HMR_6484 | 11-carboxy-alpha-chromanol + ATP + CoA + H+ + H2O + NAD+ + O2 -> 9-carboxy-alpha-chromanol + acetyl-CoA + AMP + H2O2 + NADH + PPi | system | 1.1.1.35, 1.3.3.6, 2.3.1.154, 2.3.1.16, 3.1.2.2, 4.2.1.17, 5.1.99.4, 6.2.1.- | - | -
HMR_6486 | 9-carboxy-alpha-chromanol + ATP + CoA + H+ + H2O + NAD+ + O2 -> 7-carboxy-alpha-chromanol + AMP + H2O2 + NADH + PPi + propanoyl-CoA | system | 1.1.1.35, 1.3.3.6, 2.3.1.154, 2.3.1.16, 3.1.2.2, 4.2.1.17, 5.1.99.4, 6.2.1.- | - | -